blankName (saracardoso/Metabolic_Models): ROS detoxification
Organism: Homo sapiens
10 reactions and 4 genes.

reaction | equation | compartment | EC | gene rule | PMID
MAR03960 | 2 H+ + 2 O2- -> H2O2 + O2 | cytosol | 1.15.1.1 | SOD3 or SOD2 or SOD1 | 17603022, 6240978, 7876265 Closed in the default model.
MAR03980 | 2 H2O2 -> 2 H2O + O2 | cytosol | 1.11.1.6 | CAT | 12054464, 1657986
MAR03982 | 2 H2O2 -> 2 H2O + O2 | mitochondria | 1.11.1.6 | CAT | 12054464, 1657986
MAR04767 | bilirubin + bilirubin-bisglucuronoside -> 2 bilirubin-monoglucuronoside | endoplasmic reticulum | 2.4.1.95 | - | -
MAR06608 | hydroxide -> hydroxyl radical | cytosol | - | - | - Closed in the default model.
MAR08409 | 2 H+ + 2 O2- -> H2O2 + O2 | extracellular | 1.15.1.1 | SOD3 | - Closed in the default model.
MAR08410 | 2 H+ + 2 O2- -> H2O2 + O2 | mitochondria | 1.15.1.1 | SOD2 | - Closed in the default model.
MAR08413 | 2 H+ + 2 O2- -> H2O2 + O2 | nucleus | 1.15.1.1 | SOD1 | -
MAR08415 | 2 H+ + 2 O2- -> H2O2 + O2 | peroxisome | 1.15.1.1 | SOD1 | -
Catalase | 2 H2O2 -> 2 H2O + O2 | endoplasmic reticulum | - | - | -

Genes: SOD3, SOD2, SOD1, CAT